Tetracycline biosynthesis in Xanthomonas oryzae pv. oryzae (strain MAFF 311018)
Subsystem of Path2Models BMID000000141313, a genome-scale metabolic model of Xanthomonas oryzae pv. oryzae (strain MAFF 311018). It holds 1 reaction and 4 genes.
The model assigns no subsystems; reactions are grouped by the KEGG pathway of their KEGG reaction, so a group may be only a fragment of its pathway. Arrows are two-way because the pipeline did not curate directions.

- H(+) + malonyl-CoA(5-) + ADP + phosphate <=> acetyl-CoA(4-) + ATP + bicarbonate in the intracellular. Acetyl-CoA:carbon-dioxide ligase (ADP-forming) (EC 6.4.1.2), encoded by XOO_0520 or XOO_0522 or XOO_1851 or XOO_3078.

Genes: XOO_0520, XOO_0522, XOO_1851, XOO_3078